gamma-linolenate biosynthesis II (animals) in an organism or community that the file does not name
Subsystem of B_producta (DriesClose/Validation-PaRMMoSaHN), a genome-scale metabolic model of an organism or community that the file does not name. It holds 33 reactions and 2 genes.

1. Butanoate:CoA ligase (AMP-forming), EC 6.2.1.2, 6.2.1.3
   ATP + CoA + Butyrate → PPi + H+ + AMP + Butyryl-CoA  (cytosol)
   Genes: OCPOBL_06055 or OCPOBL_27065

2. Palmitate:CoA ligase (AMP-forming), EC 6.2.1.2, 6.2.1.3
   ATP + CoA + Palmitate → PPi + H+ + AMP + Palmitoyl-CoA  (cytosol)
   Genes: OCPOBL_06055 or OCPOBL_27065

3. FACOAL140(ISO), EC 6.2.1.2, 6.2.1.3
   ATP + CoA + fa1 → PPi + AMP + fa1coa  (cytosol)
   Genes: OCPOBL_06055 or OCPOBL_27065

4. FACOAL150(anteiso), EC 6.2.1.2, 6.2.1.3
   ATP + CoA + fa4 → PPi + AMP + fa4coa  (cytosol)
   Genes: OCPOBL_06055 or OCPOBL_27065

5. FACOAL150(ISO), EC 6.2.1.2, 6.2.1.3
   ATP + CoA + fa3 → PPi + AMP + fa3coa  (cytosol)
   Genes: OCPOBL_06055 or OCPOBL_27065

6. FACOAL160(ISO), EC 6.2.1.2, 6.2.1.3
   ATP + CoA + fa6 → PPi + AMP + fa6coa  (cytosol)
   Genes: OCPOBL_06055 or OCPOBL_27065

7. FACOAL170(anteiso), EC 6.2.1.2, 6.2.1.3
   ATP + CoA + fa12 → PPi + AMP + fa12coa  (cytosol)
   Genes: OCPOBL_06055 or OCPOBL_27065

8. FACOAL170(ISO), EC 6.2.1.2, 6.2.1.3
   ATP + CoA + fa11 → PPi + AMP + fa11coa  (cytosol)
   Genes: OCPOBL_06055 or OCPOBL_27065

9. acyl-coenzyme A ligase, EC 6.2.1.2, 6.2.1.3
   ATP + CoA + Myristic acid → PPi + H+ + AMP + Myristoyl-CoA  (cytosol)
   Genes: OCPOBL_06055 or OCPOBL_27065

10. fatty-acid-CoA ligase (decanoate transport via vectoral Co-A coupling), EC 6.2.1.2, 6.2.1.3
   ATP [cytosol] + CoA [cytosol] + H+ [extracellular space] + Decanoate [extracellular space] → PPi [cytosol] + 2 H+ [cytosol] + AMP [cytosol] + Decanoyl-CoA [cytosol]
   Genes: OCPOBL_06055 or OCPOBL_27065

11. fatty-acid-CoA ligase (dodecanoate transport via vectoral Co-A coupling), EC 6.2.1.2, 6.2.1.3
   ATP [cytosol] + CoA [cytosol] + H+ [extracellular space] + ddca [extracellular space] → PPi [cytosol] + 2 H+ [cytosol] + AMP [cytosol] + Lauroyl-CoA [cytosol]
   Genes: OCPOBL_06055 or OCPOBL_27065

12. fatty-acid-CoA ligase (tetradecanoate transport via vectoral Co-A coupling), EC 6.2.1.2, 6.2.1.3
   ATP [cytosol] + CoA [cytosol] + H+ [extracellular space] + Myristic acid [extracellular space] → PPi [cytosol] + 2 H+ [cytosol] + AMP [cytosol] + Myristoyl-CoA [cytosol]
   Genes: OCPOBL_06055 or OCPOBL_27065

13. fatty-acid-CoA ligase (tetradecenoate transport via vectoral Co-A coupling), EC 6.2.1.2, 6.2.1.3
   ATP [cytosol] + CoA [cytosol] + H+ [extracellular space] + tetradecenoate [extracellular space] → PPi [cytosol] + H+ [cytosol] + AMP [cytosol] + Tetradecenoyl-CoA [cytosol]
   Genes: OCPOBL_06055 or OCPOBL_27065

14. fatty-acid-CoA ligase (hexadecanoate transport via vectoral Co-A coupling), EC 6.2.1.2, 6.2.1.3
   ATP [cytosol] + CoA [cytosol] + H+ [extracellular space] + Palmitate [extracellular space] → PPi [cytosol] + 2 H+ [cytosol] + AMP [cytosol] + Palmitoyl-CoA [cytosol]
   Genes: OCPOBL_06055 or OCPOBL_27065

15. fatty-acid-CoA ligase (hexadecenoate transport via vectoral Co-A coupling), EC 6.2.1.2, 6.2.1.3
   ATP [cytosol] + CoA [cytosol] + H+ [extracellular space] + hexadecenoate [extracellular space] → PPi [cytosol] + H+ [cytosol] + AMP [cytosol] + Hexadecenoyl-CoA [cytosol]
   Genes: OCPOBL_06055 or OCPOBL_27065

16. fatty-acid-CoA ligase (octadecanoate transport via vectoral Co-A coupling), EC 6.2.1.2, 6.2.1.3
   ATP [cytosol] + CoA [cytosol] + H+ [extracellular space] + ocdca [extracellular space] → PPi [cytosol] + 2 H+ [cytosol] + AMP [cytosol] + strcoa [cytosol]
   Genes: OCPOBL_06055 or OCPOBL_27065

17. fatty-acid-CoA ligase (octadecenoate transport via vectoral Co-A coupling), EC 6.2.1.2, 6.2.1.3
   ATP [cytosol] + CoA [cytosol] + H+ [extracellular space] + octadecenoate [extracellular space] → PPi [cytosol] + H+ [cytosol] + AMP [cytosol] + Octadecenoyl-CoA [cytosol]
   Genes: OCPOBL_06055 or OCPOBL_27065

18. fatty-acid-CoA ligase (hexanoate transport via vectoral Co-A coupling), EC 6.2.1.2, 6.2.1.3
   ATP [cytosol] + CoA [cytosol] + H+ [extracellular space] + Hexanoate [extracellular space] → PPi [cytosol] + 2 H+ [cytosol] + AMP [cytosol] + Hexanoyl-CoA [cytosol]
   Genes: OCPOBL_06055 or OCPOBL_27065

19. fatty-acid-CoA ligase (octanoate transport via vectoral Co-A coupling), EC 6.2.1.2, 6.2.1.3
   ATP [cytosol] + CoA [cytosol] + H+ [extracellular space] + octanoate [extracellular space] → PPi [cytosol] + 2 H+ [cytosol] + AMP [cytosol] + Octanoyl-CoA [cytosol]
   Genes: OCPOBL_06055 or OCPOBL_27065

20. octanoyl-CoA ligase, EC 6.2.1.2, 6.2.1.3
   ATP + CoA + octanoate → PPi + H+ + AMP + Octanoyl-CoA  (cytosol)
   Genes: OCPOBL_06055 or OCPOBL_27065

21. fatty-acid--CoA ligase (octadecynoate), EC 6.2.1.2, 6.2.1.3
   ATP + CoA + octadecynoate → PPi + AMP + Octadecynoyl-CoA  (cytosol)
   Genes: OCPOBL_06055 or OCPOBL_27065

22. acyl-coenzyme A ligase, EC 6.2.1.2, 6.2.1.3
   ATP + CoA + ocdca → PPi + H+ + AMP + strcoa  (cytosol)
   Genes: OCPOBL_06055 or OCPOBL_27065

23. acyl-coenzyme A ligase, EC 6.2.1.2, 6.2.1.3
   ATP + CoA + ddca → PPi + H+ + AMP + Lauroyl-CoA  (cytosol)
   Genes: OCPOBL_06055 or OCPOBL_27065

24. fatty-acid--CoA ligase (decanoate), peroxisomal, EC 6.2.1.2, 6.2.1.3
   ATP + CoA + Decanoate → PPi + H+ + AMP + Decanoyl-CoA  (cytosol)
   Genes: OCPOBL_06055 or OCPOBL_27065

25. fatty-acid--CoA ligase (Iso-C16:1), EC 6.2.1.2, 6.2.1.3
   ATP + CoA + Fatty acid (Iso-C16:1) ⇌ PPi + H+ + AMP + Iso-C16:1 CoA  (cytosol)
   Genes: OCPOBL_06055 or OCPOBL_27065

26. fatty-acid--CoA ligase (anteiso-C17:1), EC 6.2.1.2, 6.2.1.3
   ATP + CoA + Fatty acid (Anteiso-C17:1) ⇌ PPi + H+ + AMP + Anteiso-C17:1 CoA  (cytosol)
   Genes: OCPOBL_06055 or OCPOBL_27065

27. fatty-acid--CoA ligase (Iso-C17:1), EC 6.2.1.2, 6.2.1.3
   ATP + CoA + Fatty acid (Iso-C17:1) ⇌ PPi + H+ + AMP + Iso-C17:1 CoA  (cytosol)
   Genes: OCPOBL_06055 or OCPOBL_27065

28. fatty-acid--CoA ligase (Iso-C14:0), EC 6.2.1.2, 6.2.1.3
   ATP + CoA + fa1 → PPi + AMP + Iso-C14:0 CoA  (cytosol)
   Genes: OCPOBL_06055 or OCPOBL_27065

29. fatty-acid--CoA ligase (anteiso-C15:0), EC 6.2.1.2, 6.2.1.3
   ATP + CoA + fa4 → PPi + AMP + Anteiso-C15:0 CoA  (cytosol)
   Genes: OCPOBL_06055 or OCPOBL_27065

30. fatty-acid--CoA ligase (Iso-C15:0), EC 6.2.1.2, 6.2.1.3
   ATP + CoA + fa3 → PPi + AMP + Iso-C15:0 CoA  (cytosol)
   Genes: OCPOBL_06055 or OCPOBL_27065

31. fatty-acid--CoA ligase (Iso-C16:0), EC 6.2.1.2, 6.2.1.3
   ATP + CoA + fa6 → PPi + AMP + Iso-C16:0 CoA  (cytosol)
   Genes: OCPOBL_06055 or OCPOBL_27065

32. fatty-acid--CoA ligase (Iso-C17:0), EC 6.2.1.2, 6.2.1.3
   ATP + CoA + fa11 → PPi + AMP + Iso-C17:0 CoA  (cytosol)
   Genes: OCPOBL_06055 or OCPOBL_27065

33. acyl coa transferase (c18:1(c9)), EC 6.2.1.2, 6.2.1.3
   ATP + CoA + Oleate → PPi + H+ + AMP + cis-octadec-9-enoyl-coa  (cytosol)
   Genes: OCPOBL_06055 or OCPOBL_27065

Genes: OCPOBL_06055, OCPOBL_27065